Folate cytosolic in Mus musculus
Subsystem of mitoMAP (james-os/Metabolic-pipeline), a genome-scale metabolic model of Mus musculus. It holds 7 reactions and 9 genes.

1. FOLR2 Folate + NADPH + H+ --> Dihydrofolate + NADP+, EC 1.5.1.3
   Folate + NADPH => Dihydrofolate + NADP  (cytosol)
   Genes: Dhfr or ENSG00000228716 Closed in the default model.

2. DHFR Dihydrofolate + NADPH + H+ --> Tetrahydrofolate + NADP+, EC 1.5.1.3
   Dihydrofolate + H + NADPH => NADP + Tetrahydrofolate  (cytosol)
   Genes: Dhfr or ENSG00000228716 Closed in the default model.

3. FTHFL Tetrahydrofolate + Formate + ATP --> ADP + Orthophosphate + 10-Formyltetrahydrofolate
   ATP + Formate + Tetrahydrofolate => 10-Formyltetrahydrofolate + ADP + Orthophosphate  (cytosol)
   Genes: Mthfd1 or ENSG00000100714
   Evidence: PMID 20645850

4. MTHFC 5,10-Methenyltetrahydrofolate + H2O --> 10-Formyltetrahydrofolate + H+, EC 1.5.1.15, 3.5.4.9
   H2O + 5,10-Methenyltetrahydrofolate <=> 10-Formyltetrahydrofolate + H  (cytosol)
   Genes: Mthfd1 or Mthfd2l or ENSG00000100714 or ENSG00000163738

5. FTHFDH 10-Formyltetrahydrofolate + NADP+ + H2O --> Tetrahydrofolate + CO2 + NADPH + H+, EC 1.5.1.6
   10-Formyltetrahydrofolate + H2O + NADP => CO2 + H + NADPH + Tetrahydrofolate  (cytosol)
   Genes: Aldh1l1 or ENSG00000144908

6. MTHFD 5,10-Methylenetetrahydrofolate + NADP+ --> 5,10-Methenyltetrahydrofolate + NADPH, EC 1.5.1.5
   5,10-Methylenetetrahydrofolate + NADP <=> 5,10-Methenyltetrahydrofolate + NADPH  (cytosol)
   Genes: Mthfd1 or ENSG00000100714

7. FTCD 5-Formiminotetrahydrofolate + H+ --> 5,10-Methenyltetrahydrofolate + Ammonia, EC 4.3.1.4
   5-Formiminotetrahydrofolate + 2 H <=> 5,10-Methenyltetrahydrofolate + Ammonia  (cytosol)
   Genes: Ftcd or Ftcd

Genes: Dhfr, ENSG00000228716, Mthfd1, ENSG00000100714, Mthfd2l, ENSG00000163738, Ftcd, Aldh1l1, ENSG00000144908